AGORA2 Helicobacter pylori GAM201Ai: Alanine and aspartate metabolism
Organism: Helicobacter pylori GAM201Ai
10 reactions and 10 genes.
Reactions are grouped by the subsystem they have in other AGORA2 strains.

1. L-alanine dehydrogenase (ALAD_L), EC 1.4.1.1
   L-alanine + H2O + NAD+ -> H+ + NADH + Ammonium + Pyruvate  (cytoplasm)
   Genes: 1159031.3.1066.peg

2. Alanine Racemase (ALAR), EC 5.1.1.1
   L-alanine <-> D-alanine  (cytoplasm)
   Genes: 1159031.3.43.peg

3. D-alanine--D-alanine ligase (EC 6.3.2.4) (ALAALA)
   2 D-alanine + ATP -> ADP + D-Alanyl-D-alanine + H+ + phosphate  (cytoplasm)

4. D-Amino acid dehydrogenase (DAAD), EC 1.4.99.1
   D-alanine + FAD + H2O -> FADH2 + Ammonium + Pyruvate  (cytoplasm)
   Genes: HMPREF1403_RS08675

5. Argininosuccinate Lyase (ARGSL), EC 4.3.2.1
   N(omega)-(L-Arginino)succinate <-> L-arginine + Fumarate  (cytoplasm)
   Genes: 1159031.3.680_25.peg

6. L Aspartate ammonia ligase ADP forming, irreversible (ASPNH4Li)
   L-aspartate + ATP + Ammonium -> ADP + L-asparagine + H+ + phosphate  (cytoplasm)
   Genes: WP_001933933.1

7. L-Asparagine:hydroxylamine gamma-aspartyltransferase (HAGAT)
   L-asparagine + H+ + Hydroxylamine <-> L-Aspartylhydroxamate + Ammonium  (cytoplasm)
   Genes: WP_000117399.1

8. L-Asparagine Amidohydrolase / Cyanoamino Acid Metabolism / Nitrogen Metabolism Ec:3.5.1.1 Ec:3.5.1.38 (r0127)
   L-asparagine + H2O -> L-aspartate + Ammonium  (cytoplasm)
   Genes: 1159031.3.1529_15.peg

9. L-aspartase (ASPT), EC 4.3.1.1
   L-aspartate -> Fumarate + Ammonium  (cytoplasm)
   Genes: HMPREF1403_RS10110 or WP_001217501.1

10. Aspartate Transaminase (ASPTA), EC 2.6.1.1
   2-Oxoglutarate + L-aspartate <-> L-glutamate + Oxaloacetate  (cytoplasm)
   Genes: 1159031.3.119.peg